One subsystem of biomass (sysbiolux/ISB705MetabolicNetworkModeling), a genome-scale metabolic model of Homo sapiens: 1148 reactions and 235 genes (part 3 of 7).

329. Amino Acid-Polyamine-Organocation (Apc) Tcdb:2.A.3.8.1
   L-Serine [extracellular space] + L-Proline [cytosol] <-> L-Serine [cytosol] + L-Proline [extracellular space]
   Genes: SLC7A5

330. Amino Acid-Polyamine-Organocation (Apc) Tcdb:2.A.3.8.1
   L-Methionine [extracellular space] + L-Proline [cytosol] <-> L-Methionine [cytosol] + L-Proline [extracellular space]
   Genes: SLC7A5

331. Amino Acid-Polyamine-Organocation (Apc) Tcdb:2.A.3.8.1
   L-Serine [extracellular space] + L-Methionine [cytosol] <-> L-Serine [cytosol] + L-Methionine [extracellular space]
   Genes: SLC7A5

332. Methionine/Leucine Exchange (Met In)
   L-Leucine [cytosol] + L-Methionine [extracellular space] -> L-Methionine [cytosol] + L-Leucine [extracellular space]
   Genes: SLC3A2 and SLC7A5

333. Transport of L-Leucine via Sodium Symport
   Sodium [extracellular space] + L-Leucine [extracellular space] -> Sodium [cytosol] + L-Leucine [cytosol]
   Genes: SLC38A1 or SLC7A3 or SLC3A2 or SLC7A2 or SLC7A1 or SLC6A14 or SLC38A4 or (SLC6A19 and CLTRN) or (SLC6A19 and ACE2)

334. Transport of L-Leucine via Diffusion
   L-Leucine [extracellular space] <-> L-Leucine [cytosol]
   Genes: SLC43A1 or SLC43A2

335. Amino Acid-Polyamine-Organocation (Apc) Tcdb:2.A.3.8.1
   L-Serine [extracellular space] + L-Leucine [cytosol] <-> L-Serine [cytosol] + L-Leucine [extracellular space]
   Genes: SLC7A5

336. Amino Acid-Polyamine-Organocation (Apc) Tcdb:2.A.3.8.1
   L-Leucine [cytosol] + L-Tryptophan [extracellular space] <-> L-Leucine [extracellular space] + L-Tryptophan [cytosol]
   Genes: SLC7A5

337. Amino Acid-Polyamine-Organocation (Apc) Tcdb:2.A.3.8.1
   L-Leucine [cytosol] + L-Phenylalanine [extracellular space] <-> L-Leucine [extracellular space] + L-Phenylalanine [cytosol]
   Genes: SLC7A5

338. Amino Acid-Polyamine-Organocation (Apc) Tcdb:2.A.3.8.1
   L-Leucine [cytosol] + L-Tyrosine [extracellular space] <-> L-Leucine [extracellular space] + L-Tyrosine [cytosol]
   Genes: SLC7A5

339. Amino Acid-Polyamine-Organocation (Apc) Tcdb:2.A.3.8.1
   L-Leucine [extracellular space] + L-Proline [cytosol] <-> L-Leucine [cytosol] + L-Proline [extracellular space]
   Genes: SLC7A5

340. Amino Acid-Polyamine-Organocation (Apc) Tcdb:2.A.3.8.1
   L-Leucine [extracellular space] + L-Valine [cytosol] <-> L-Leucine [cytosol] + L-Valine [extracellular space]
   Genes: SLC7A5

341. Amino Acid-Polyamine-Organocation (Apc) Tcdb:2.A.3.8.1
   L-Threonine [cytosol] + L-Leucine [extracellular space] <-> L-Threonine [extracellular space] + L-Leucine [cytosol]
   Genes: SLC7A5

342. Y+Lat2 Utilized Transport
   Sodium [extracellular space] + L-Serine [extracellular space] + L-Leucine [cytosol] -> Sodium [cytosol] + L-Serine [cytosol] + L-Leucine [extracellular space]
   Genes: SLC7A6

343. Y+Lat2 Utilized Transport
   Sodium [extracellular space] + L-Serine [cytosol] + L-Leucine [extracellular space] -> Sodium [cytosol] + L-Serine [extracellular space] + L-Leucine [cytosol]
   Genes: SLC7A6

344. Y+Lat2 Utilized Transport
   Sodium [extracellular space] + L-Leucine [cytosol] + L-Methionine [extracellular space] -> Sodium [cytosol] + L-Methionine [cytosol] + L-Leucine [extracellular space]
   Genes: SLC7A6

345. Y+Lat2 Utilized Transport
   Sodium [extracellular space] + L-Methionine [cytosol] + L-Leucine [extracellular space] -> Sodium [cytosol] + L-Leucine [cytosol] + L-Methionine [extracellular space]
   Genes: SLC7A6

346. Y+Lat2 Utilized Transport
   Sodium [extracellular space] + L-Leucine [cytosol] + L-Tryptophan [extracellular space] -> Sodium [cytosol] + L-Leucine [extracellular space] + L-Tryptophan [cytosol]
   Genes: SLC7A6

347. Y+Lat2 Utilized Transport
   Sodium [extracellular space] + L-Leucine [extracellular space] + L-Tryptophan [cytosol] -> Sodium [cytosol] + L-Leucine [cytosol] + L-Tryptophan [extracellular space]
   Genes: SLC7A6

348. Y+Lat2 Utilized Transport
   Sodium [extracellular space] + L-Leucine [cytosol] + L-Phenylalanine [extracellular space] -> Sodium [cytosol] + L-Leucine [extracellular space] + L-Phenylalanine [cytosol]
   Genes: SLC7A6

349. Y+Lat2 Utilized Transport
   Sodium [extracellular space] + L-Leucine [extracellular space] + L-Phenylalanine [cytosol] -> Sodium [cytosol] + L-Leucine [cytosol] + L-Phenylalanine [extracellular space]
   Genes: SLC7A6

350. Y+Lat2 Utilized Transport
   Sodium [extracellular space] + L-Leucine [cytosol] + L-Tyrosine [extracellular space] -> Sodium [cytosol] + L-Leucine [extracellular space] + L-Tyrosine [cytosol]
   Genes: SLC7A6

351. Y+Lat2 Utilized Transport
   Sodium [extracellular space] + L-Leucine [extracellular space] + L-Tyrosine [cytosol] -> Sodium [cytosol] + L-Leucine [cytosol] + L-Tyrosine [extracellular space]
   Genes: SLC7A6

352. Y+Lat2 Utilized Transport
   Sodium [extracellular space] + L-Leucine [cytosol] + L-Proline [extracellular space] -> Sodium [cytosol] + L-Leucine [extracellular space] + L-Proline [cytosol]
   Genes: SLC7A6

353. Y+Lat2 Utilized Transport
   Sodium [extracellular space] + L-Leucine [extracellular space] + L-Proline [cytosol] -> Sodium [cytosol] + L-Leucine [cytosol] + L-Proline [extracellular space]
   Genes: SLC7A6

354. Y+Lat2 Utilized Transport
   Sodium [extracellular space] + L-Leucine [cytosol] + L-Valine [extracellular space] -> Sodium [cytosol] + L-Leucine [extracellular space] + L-Valine [cytosol]
   Genes: SLC7A6

355. Y+Lat2 Utilized Transport
   Sodium [extracellular space] + L-Leucine [extracellular space] + L-Valine [cytosol] -> Sodium [cytosol] + L-Leucine [cytosol] + L-Valine [extracellular space]
   Genes: SLC7A6

356. Y+Lat2 Utilized Transport
   Sodium [extracellular space] + L-Threonine [extracellular space] + L-Leucine [cytosol] -> Sodium [cytosol] + L-Threonine [cytosol] + L-Leucine [extracellular space]
   Genes: SLC7A6

357. Y+Lat2 Utilized Transport
   Sodium [extracellular space] + L-Threonine [cytosol] + L-Leucine [extracellular space] -> Sodium [cytosol] + L-Threonine [extracellular space] + L-Leucine [cytosol]
   Genes: SLC7A6

358. Y+Lat2 Utilized Transport
   Sodium [extracellular space] + L-Homoserine [extracellular space] + L-Leucine [cytosol] -> Sodium [cytosol] + L-Homoserine [cytosol] + L-Leucine [extracellular space]
   Genes: SLC7A6

359. Y+Lat2 Utilized Transport
   Sodium [extracellular space] + L-Serine [extracellular space] + L-Homoserine [cytosol] -> Sodium [cytosol] + L-Serine [cytosol] + L-Homoserine [extracellular space]
   Genes: SLC7A6

360. Y+Lat2 Utilized Transport
   Sodium [extracellular space] + L-Serine [cytosol] + L-Homoserine [extracellular space] -> Sodium [cytosol] + L-Serine [extracellular space] + L-Homoserine [cytosol]
   Genes: SLC7A6

361. Y+Lat2 Utilized Transport
   Sodium [extracellular space] + L-Homoserine [cytosol] + L-Methionine [extracellular space] -> Sodium [cytosol] + L-Methionine [cytosol] + L-Homoserine [extracellular space]
   Genes: SLC7A6

362. Y+Lat2 Utilized Transport
   Sodium [extracellular space] + L-Methionine [cytosol] + L-Homoserine [extracellular space] -> Sodium [cytosol] + L-Homoserine [cytosol] + L-Methionine [extracellular space]
   Genes: SLC7A6

363. Y+Lat2 Utilized Transport
   Sodium [extracellular space] + L-Homoserine [cytosol] + L-Tryptophan [extracellular space] -> Sodium [cytosol] + L-Homoserine [extracellular space] + L-Tryptophan [cytosol]
   Genes: SLC7A6

364. Y+Lat2 Utilized Transport
   Sodium [extracellular space] + L-Homoserine [extracellular space] + L-Tryptophan [cytosol] -> Sodium [cytosol] + L-Homoserine [cytosol] + L-Tryptophan [extracellular space]
   Genes: SLC7A6

365. Y+Lat2 Utilized Transport
   Sodium [extracellular space] + L-Homoserine [cytosol] + L-Phenylalanine [extracellular space] -> Sodium [cytosol] + L-Homoserine [extracellular space] + L-Phenylalanine [cytosol]
   Genes: SLC7A6

366. Y+Lat2 Utilized Transport
   Sodium [extracellular space] + L-Homoserine [extracellular space] + L-Phenylalanine [cytosol] -> Sodium [cytosol] + L-Homoserine [cytosol] + L-Phenylalanine [extracellular space]
   Genes: SLC7A6

367. Y+Lat2 Utilized Transport
   Sodium [extracellular space] + L-Homoserine [cytosol] + L-Tyrosine [extracellular space] -> Sodium [cytosol] + L-Homoserine [extracellular space] + L-Tyrosine [cytosol]
   Genes: SLC7A6

368. Y+Lat2 Utilized Transport
   Sodium [extracellular space] + L-Homoserine [extracellular space] + L-Tyrosine [cytosol] -> Sodium [cytosol] + L-Homoserine [cytosol] + L-Tyrosine [extracellular space]
   Genes: SLC7A6

369. Y+Lat2 Utilized Transport
   Sodium [extracellular space] + L-Homoserine [cytosol] + L-Leucine [extracellular space] -> Sodium [cytosol] + L-Homoserine [extracellular space] + L-Leucine [cytosol]
   Genes: SLC7A6

370. Y+Lat2 Utilized Transport
   Sodium [extracellular space] + L-Homoserine [extracellular space] + L-Proline [cytosol] -> Sodium [cytosol] + L-Homoserine [cytosol] + L-Proline [extracellular space]
   Genes: SLC7A6

371. Y+Lat2 Utilized Transport
   Sodium [extracellular space] + L-Homoserine [cytosol] + L-Proline [extracellular space] -> Sodium [cytosol] + L-Homoserine [extracellular space] + L-Proline [cytosol]
   Genes: SLC7A6

372. Y+Lat2 Utilized Transport
   Sodium [extracellular space] + L-Homoserine [extracellular space] + L-Valine [cytosol] -> Sodium [cytosol] + L-Homoserine [cytosol] + L-Valine [extracellular space]
   Genes: SLC7A6

373. Y+Lat2 Utilized Transport
   Sodium [extracellular space] + L-Homoserine [cytosol] + L-Valine [extracellular space] -> Sodium [cytosol] + L-Homoserine [extracellular space] + L-Valine [cytosol]
   Genes: SLC7A6

374. Y+Lat2 Utilized Transport
   Sodium [extracellular space] + L-Threonine [cytosol] + L-Homoserine [extracellular space] -> Sodium [cytosol] + L-Threonine [extracellular space] + L-Homoserine [cytosol]
   Genes: SLC7A6

375. Y+Lat2 Utilized Transport
   Sodium [extracellular space] + L-Threonine [extracellular space] + L-Homoserine [cytosol] -> Sodium [cytosol] + L-Threonine [cytosol] + L-Homoserine [extracellular space]
   Genes: SLC7A6

376. Y+Lat2 Utilized Transport
   Sodium [extracellular space] + L-Homoserine [extracellular space] + L-Isoleucine [cytosol] -> Sodium [cytosol] + L-Homoserine [cytosol] + L-Isoleucine [extracellular space]
   Genes: SLC7A6

377. Y+Lat2 Utilized Transport
   Sodium [extracellular space] + L-Homoserine [cytosol] + L-Isoleucine [extracellular space] -> Sodium [cytosol] + L-Homoserine [extracellular space] + L-Isoleucine [cytosol]
   Genes: SLC7A6

378. Y+Lat2 Utilized Transport
   Sodium [extracellular space] + L-Lysine [cytosol] + L-Homoserine [extracellular space] -> Sodium [cytosol] + L-Lysine [extracellular space] + L-Homoserine [cytosol]
   Genes: SLC7A6

379. Major Facilitator (Mfs) Tcdb:2.A.1.44.1
   L-Homoserine [extracellular space] <-> L-Homoserine [cytosol]
   Genes: SLC43A1

380. Transport of L-Lysine via Sodium Symport
   Sodium [extracellular space] + L-Lysine [extracellular space] -> Sodium [cytosol] + L-Lysine [cytosol]
   Genes: SLC6A14 or SLC22A5

381. Arginine/Lysine Exchanger (Arg In)
   L-Lysine [cytosol] + L-Arginine [extracellular space] -> L-Lysine [extracellular space] + L-Arginine [cytosol]
   Genes: SLC7A6 and SLC3A2

382. Y+Lat2 Utilized Transport
   L-Arginine [extracellular space] + L-Histidine [cytosol] <-> L-Arginine [cytosol] + L-Histidine [extracellular space]
   Genes: SLC7A6

383. Y+Lat2 Utilized Transport
   L-Arginine [extracellular space] + Citrulline [cytosol] <-> L-Arginine [cytosol] + Citrulline [extracellular space]
   Genes: SLC7A6

384. Y+Lat2 Utilized Transport
   Sodium [extracellular space] + Glycine [extracellular space] + L-Arginine [cytosol] -> Sodium [cytosol] + Glycine [cytosol] + L-Arginine [extracellular space]
   Genes: SLC7A6

385. L-Arginine Transport via Diffusion
   L-Arginine [extracellular space] <-> L-Arginine [cytosol]
   Genes: SLC7A1 or SLC7A2 or SLC7A3

386. Y+Lat2 Utilized Transport
   Sodium [extracellular space] + L-Alanine [extracellular space] + L-Arginine [cytosol] -> Sodium [cytosol] + L-Alanine [cytosol] + L-Arginine [extracellular space]
   Genes: SLC7A6

387. Y+Lat2 Utilized Transport
   L-Arginine [extracellular space] + Ornithine [cytosol] <-> L-Arginine [cytosol] + Ornithine [extracellular space]
   Genes: SLC7A6

388. Y+Lat2 Utilized Transport
   Sodium [extracellular space] + L-Glutamine [extracellular space] + L-Arginine [cytosol] -> Sodium [cytosol] + L-Glutamine [cytosol] + L-Arginine [extracellular space]
   Genes: SLC7A6

389. Putrescine Export via Putrescine/Arginine Exchanger
   L-Arginine [extracellular space] + Putrescine [cytosol] -> L-Arginine [cytosol] + Putrescine [extracellular space]
   Genes: SLC3A2 and SLC7A7

390. Y+Lat2 Utilized Transport
   Sodium [extracellular space] + L-Serine [extracellular space] + L-Arginine [cytosol] -> Sodium [cytosol] + L-Serine [cytosol] + L-Arginine [extracellular space]
   Genes: SLC7A6

391. Transport by Y+Lat-2 into Extracellular Space
   L-Arginine [extracellular space] + N1-Acetylspermidine [cytosol] -> L-Arginine [cytosol] + N1-Acetylspermidine [extracellular space]
   Genes: SLC7A6 and SLC3A2

392. Y+Lat2 Utilized Transport
   Sodium [extracellular space] + L-Arginine [cytosol] + L-Methionine [extracellular space] -> Sodium [cytosol] + L-Arginine [extracellular space] + L-Methionine [cytosol]
   Genes: SLC7A6

393. Amino Acid-Polyamine-Organocation (Apc) Tcdb:2.A.3.8.1
   L-Methionine [extracellular space] + L-Tryptophan [cytosol] <-> L-Methionine [cytosol] + L-Tryptophan [extracellular space]
   Genes: SLC7A5

394. Amino Acid-Polyamine-Organocation (Apc) Tcdb:2.A.3.8.1
   L-Methionine [extracellular space] + L-Phenylalanine [cytosol] <-> L-Methionine [cytosol] + L-Phenylalanine [extracellular space]
   Genes: SLC7A5

395. Amino Acid-Polyamine-Organocation (Apc) Tcdb:2.A.3.8.1
   L-Methionine [extracellular space] + L-Tyrosine [cytosol] <-> L-Methionine [cytosol] + L-Tyrosine [extracellular space]
   Genes: SLC7A5

396. Amino Acid-Polyamine-Organocation (Apc) Tcdb:2.A.3.8.1
   L-Methionine [extracellular space] + L-Valine [cytosol] <-> L-Methionine [cytosol] + L-Valine [extracellular space]
   Genes: SLC7A5

397. Amino Acid-Polyamine-Organocation (Apc) Tcdb:2.A.3.8.1
   L-Threonine [cytosol] + L-Methionine [extracellular space] <-> L-Threonine [extracellular space] + L-Methionine [cytosol]
   Genes: SLC7A5

398. Y+Lat2 Utilized Transport
   Sodium [extracellular space] + L-Serine [extracellular space] + L-Methionine [cytosol] -> Sodium [cytosol] + L-Serine [cytosol] + L-Methionine [extracellular space]
   Genes: SLC7A6

399. L-Methionine Transport in via Sodium Symport
   Sodium [extracellular space] + L-Methionine [extracellular space] -> Sodium [cytosol] + L-Methionine [cytosol]
   Genes: SLC38A1 or SLC6A14 or SLC38A2 or SLC22A5 or (SLC6A19 and CLTRN) or (SLC6A19 and ACE2)

400. Y+Lat2 Utilized Transport
   Sodium [extracellular space] + L-Methionine [cytosol] + L-Tryptophan [extracellular space] -> Sodium [cytosol] + L-Methionine [extracellular space] + L-Tryptophan [cytosol]
   Genes: SLC7A6

401. Y+Lat2 Utilized Transport
   Sodium [extracellular space] + L-Serine [cytosol] + L-Methionine [extracellular space] -> Sodium [cytosol] + L-Serine [extracellular space] + L-Methionine [cytosol]
   Genes: SLC7A6

402. Y+Lat2 Utilized Transport
   Sodium [extracellular space] + L-Methionine [cytosol] + L-Phenylalanine [extracellular space] -> Sodium [cytosol] + L-Methionine [extracellular space] + L-Phenylalanine [cytosol]
   Genes: SLC7A6

403. Y+Lat2 Utilized Transport
   Sodium [extracellular space] + L-Methionine [extracellular space] + L-Tryptophan [cytosol] -> Sodium [cytosol] + L-Methionine [cytosol] + L-Tryptophan [extracellular space]
   Genes: SLC7A6

404. Y+Lat2 Utilized Transport
   Sodium [extracellular space] + L-Methionine [cytosol] + L-Tyrosine [extracellular space] -> Sodium [cytosol] + L-Methionine [extracellular space] + L-Tyrosine [cytosol]
   Genes: SLC7A6

405. Y+Lat2 Utilized Transport
   Sodium [extracellular space] + L-Methionine [extracellular space] + L-Phenylalanine [cytosol] -> Sodium [cytosol] + L-Methionine [cytosol] + L-Phenylalanine [extracellular space]
   Genes: SLC7A6

406. Y+Lat2 Utilized Transport
   Sodium [extracellular space] + L-Methionine [cytosol] + L-Proline [extracellular space] -> Sodium [cytosol] + L-Methionine [extracellular space] + L-Proline [cytosol]
   Genes: SLC7A6

407. Y+Lat2 Utilized Transport
   Sodium [extracellular space] + L-Methionine [extracellular space] + L-Tyrosine [cytosol] -> Sodium [cytosol] + L-Methionine [cytosol] + L-Tyrosine [extracellular space]
   Genes: SLC7A6

408. Y+Lat2 Utilized Transport
   Sodium [extracellular space] + L-Methionine [cytosol] + L-Valine [extracellular space] -> Sodium [cytosol] + L-Methionine [extracellular space] + L-Valine [cytosol]
   Genes: SLC7A6

409. Y+Lat2 Utilized Transport
   Sodium [extracellular space] + L-Methionine [extracellular space] + L-Proline [cytosol] -> Sodium [cytosol] + L-Methionine [cytosol] + L-Proline [extracellular space]
   Genes: SLC7A6

410. Y+Lat2 Utilized Transport
   Sodium [extracellular space] + L-Threonine [extracellular space] + L-Methionine [cytosol] -> Sodium [cytosol] + L-Threonine [cytosol] + L-Methionine [extracellular space]
   Genes: SLC7A6

411. Y+Lat2 Utilized Transport
   Sodium [extracellular space] + L-Methionine [extracellular space] + L-Valine [cytosol] -> Sodium [cytosol] + L-Methionine [cytosol] + L-Valine [extracellular space]
   Genes: SLC7A6

412. Y+Lat2 Utilized Transport
   Sodium [extracellular space] + L-Methionine [cytosol] + L-Isoleucine [extracellular space] -> Sodium [cytosol] + L-Isoleucine [cytosol] + L-Methionine [extracellular space]
   Genes: SLC7A6

413. Y+Lat2 Utilized Transport
   Sodium [extracellular space] + L-Alanine [extracellular space] + L-Isoleucine [cytosol] -> Sodium [cytosol] + L-Alanine [cytosol] + L-Isoleucine [extracellular space]
   Genes: SLC7A6

414. Y+Lat2 Utilized Transport
   Sodium [extracellular space] + L-Serine [cytosol] + L-Isoleucine [extracellular space] -> Sodium [cytosol] + L-Serine [extracellular space] + L-Isoleucine [cytosol]
   Genes: SLC7A6

415. Y+Lat2 Utilized Transport
   Sodium [extracellular space] + L-Serine [extracellular space] + L-Isoleucine [cytosol] -> Sodium [cytosol] + L-Serine [cytosol] + L-Isoleucine [extracellular space]
   Genes: SLC7A6

416. Y+Lat2 Utilized Transport
   Sodium [extracellular space] + L-Tryptophan [cytosol] + L-Isoleucine [extracellular space] -> Sodium [cytosol] + L-Isoleucine [cytosol] + L-Tryptophan [extracellular space]
   Genes: SLC7A6

417. Y+Lat2 Utilized Transport
   Sodium [extracellular space] + L-Isoleucine [cytosol] + L-Methionine [extracellular space] -> Sodium [cytosol] + L-Methionine [cytosol] + L-Isoleucine [extracellular space]
   Genes: SLC7A6

418. Y+Lat2 Utilized Transport
   Sodium [extracellular space] + L-Phenylalanine [cytosol] + L-Isoleucine [extracellular space] -> Sodium [cytosol] + L-Isoleucine [cytosol] + L-Phenylalanine [extracellular space]
   Genes: SLC7A6

419. Y+Lat2 Utilized Transport
   Sodium [extracellular space] + L-Isoleucine [cytosol] + L-Tryptophan [extracellular space] -> Sodium [cytosol] + L-Tryptophan [cytosol] + L-Isoleucine [extracellular space]
   Genes: SLC7A6

420. Y+Lat2 Utilized Transport
   Sodium [extracellular space] + L-Tyrosine [cytosol] + L-Isoleucine [extracellular space] -> Sodium [cytosol] + L-Isoleucine [cytosol] + L-Tyrosine [extracellular space]
   Genes: SLC7A6

421. Y+Lat2 Utilized Transport
   Sodium [extracellular space] + L-Isoleucine [cytosol] + L-Phenylalanine [extracellular space] -> Sodium [cytosol] + L-Phenylalanine [cytosol] + L-Isoleucine [extracellular space]
   Genes: SLC7A6

422. Y+Lat2 Utilized Transport
   Sodium [extracellular space] + L-Leucine [cytosol] + L-Isoleucine [extracellular space] -> Sodium [cytosol] + L-Isoleucine [cytosol] + L-Leucine [extracellular space]
   Genes: SLC7A6

423. Y+Lat2 Utilized Transport
   Sodium [extracellular space] + L-Isoleucine [cytosol] + L-Tyrosine [extracellular space] -> Sodium [cytosol] + L-Tyrosine [cytosol] + L-Isoleucine [extracellular space]
   Genes: SLC7A6

424. Y+Lat2 Utilized Transport
   Sodium [extracellular space] + L-Proline [cytosol] + L-Isoleucine [extracellular space] -> Sodium [cytosol] + L-Isoleucine [cytosol] + L-Proline [extracellular space]
   Genes: SLC7A6

425. Y+Lat2 Utilized Transport
   Sodium [extracellular space] + L-Isoleucine [cytosol] + L-Leucine [extracellular space] -> Sodium [cytosol] + L-Leucine [cytosol] + L-Isoleucine [extracellular space]
   Genes: SLC7A6

426. Y+Lat2 Utilized Transport
   Sodium [extracellular space] + L-Valine [cytosol] + L-Isoleucine [extracellular space] -> Sodium [cytosol] + L-Isoleucine [cytosol] + L-Valine [extracellular space]
   Genes: SLC7A6

427. Y+Lat2 Utilized Transport
   Sodium [extracellular space] + L-Isoleucine [cytosol] + L-Proline [extracellular space] -> Sodium [cytosol] + L-Proline [cytosol] + L-Isoleucine [extracellular space]
   Genes: SLC7A6

428. Y+Lat2 Utilized Transport
   Sodium [extracellular space] + L-Threonine [cytosol] + L-Isoleucine [extracellular space] -> Sodium [cytosol] + L-Threonine [extracellular space] + L-Isoleucine [cytosol]
   Genes: SLC7A6

429. Y+Lat2 Utilized Transport
   Sodium [extracellular space] + L-Isoleucine [cytosol] + L-Valine [extracellular space] -> Sodium [cytosol] + L-Valine [cytosol] + L-Isoleucine [extracellular space]
   Genes: SLC7A6

430. Y+Lat2 Utilized Transport
   Sodium [extracellular space] + L-Lysine [cytosol] + L-Isoleucine [extracellular space] -> Sodium [cytosol] + L-Lysine [extracellular space] + L-Isoleucine [cytosol]
   Genes: SLC7A6

431. Y+Lat2 Utilized Transport
   Sodium [extracellular space] + L-Threonine [extracellular space] + L-Isoleucine [cytosol] -> Sodium [cytosol] + L-Threonine [cytosol] + L-Isoleucine [extracellular space]
   Genes: SLC7A6

432. Y+Lat2 Utilized Transport
   Sodium [extracellular space] + L-Arginine [cytosol] + L-Isoleucine [extracellular space] -> Sodium [cytosol] + L-Arginine [extracellular space] + L-Isoleucine [cytosol]
   Genes: SLC7A6

433. Transport of L-Isoleucine via Diffusion
   L-Isoleucine [extracellular space] <-> L-Isoleucine [cytosol]
   Genes: SLC43A1 or SLC43A2

434. Y+Lat2 Utilized Transport
   Sodium [extracellular space] + Ornithine [cytosol] + L-Isoleucine [extracellular space] -> Sodium [cytosol] + L-Isoleucine [cytosol] + Ornithine [extracellular space]
   Genes: SLC7A6

435. Ornithine Transport via Diffusion (Extracellular to Cytosol), EC 1.8.1.4
   Ornithine [extracellular space] -> Ornithine [cytosol]
   Genes: SLC7A2 or SLC7A1 or SLC7A3

436. Y+Lat2 Utilized Transport
   L-Lysine [extracellular space] + Ornithine [cytosol] <-> L-Lysine [cytosol] + Ornithine [extracellular space]
   Genes: SLC7A6

437. Y+Lat2 Utilized Transport
   L-Lysine [extracellular space] + L-Histidine [cytosol] <-> L-Lysine [cytosol] + L-Histidine [extracellular space]
   Genes: SLC7A6

438. L-Histidine Transport in via Sodium Symport
   Sodium [extracellular space] + L-Histidine [extracellular space] -> Sodium [cytosol] + L-Histidine [cytosol]
   Genes: SLC6A14 or SLC38A2

439. Y+Lat2 Utilized Transport
   L-Histidine [cytosol] + Ornithine [extracellular space] <-> Ornithine [cytosol] + L-Histidine [extracellular space]
   Genes: SLC7A6

440. Y+Lat2 Utilized Transport
   Citrulline [cytosol] + L-Histidine [extracellular space] <-> L-Histidine [cytosol] + Citrulline [extracellular space]
   Genes: SLC7A6

441. Amino Acid-Polyamine-Organocation (Apc) Tcdb:2.A.3.3.2
   Citrulline [cytosol] <-> Citrulline [extracellular space]
   Genes: SLC7A2

442. Y+Lat2 Utilized Transport
   L-Lysine [extracellular space] + Citrulline [cytosol] <-> L-Lysine [cytosol] + Citrulline [extracellular space]
   Genes: SLC7A6

443. Y+Lat2 Utilized Transport
   Sodium [extracellular space] + Glycine [extracellular space] + L-Lysine [cytosol] -> Sodium [cytosol] + Glycine [cytosol] + L-Lysine [extracellular space]
   Genes: SLC7A6

444. Transport of L-Lysine via Diffusion
   L-Lysine [extracellular space] -> L-Lysine [cytosol]
   Genes: SLC7A1 or SLC7A2 or SLC38A4 or SLC7A3

445. Y+Lat2 Utilized Transport
   Sodium [extracellular space] + L-Alanine [extracellular space] + L-Lysine [cytosol] -> Sodium [cytosol] + L-Alanine [cytosol] + L-Lysine [extracellular space]
   Genes: SLC7A6

446. Y+Lat2 Utilized Transport
   Sodium [extracellular space] + L-Glutamine [extracellular space] + L-Lysine [cytosol] -> Sodium [cytosol] + L-Glutamine [cytosol] + L-Lysine [extracellular space]
   Genes: SLC7A6

447. Y+Lat2 Utilized Transport
   Sodium [extracellular space] + L-Lysine [cytosol] + L-Methionine [extracellular space] -> Sodium [cytosol] + L-Lysine [extracellular space] + L-Methionine [cytosol]
   Genes: SLC7A6

448. L-Methionine Transport via Diffusion (Extracellular to Cytosol)
   L-Methionine [extracellular space] <-> L-Methionine [cytosol]
   Genes: SLC43A1 or SLC43A2

449. Y+Lat2 Utilized Transport
   Sodium [extracellular space] + L-Lysine [cytosol] + L-Tryptophan [extracellular space] -> Sodium [cytosol] + L-Lysine [extracellular space] + L-Tryptophan [cytosol]
   Genes: SLC7A6

450. Amino Acid-Polyamine-Organocation (Apc) Tcdb:2.A.3.8.1
   L-Serine [extracellular space] + L-Tryptophan [cytosol] <-> L-Serine [cytosol] + L-Tryptophan [extracellular space]
   Genes: SLC7A5

451. L-Serine/L-Threonine Na-Dependent Exchange (Thr-L In)
   Sodium [extracellular space] + L-Serine [cytosol] + L-Threonine [extracellular space] -> Sodium [cytosol] + L-Serine [extracellular space] + L-Threonine [cytosol]
   Genes: SLC1A4 or SLC1A5

452. L-Serine via Sodium Symport
   Sodium [extracellular space] + L-Serine [extracellular space] -> Sodium [cytosol] + L-Serine [cytosol]
   Genes: SLC38A1 or SLC6A14 or SLC38A2 or SLC38A4 or (SLC6A19 and CLTRN) or (SLC6A19 and ACE2)

453. Amino Acid-Polyamine-Organocation (Apc) Tcdb:2.A.3.8.1
   L-Serine [extracellular space] + L-Phenylalanine [cytosol] <-> L-Serine [cytosol] + L-Phenylalanine [extracellular space]
   Genes: SLC7A5

454. Transport of L-Phenylalanine via Sodium Symport
   Sodium [extracellular space] + L-Phenylalanine [extracellular space] -> Sodium [cytosol] + L-Phenylalanine [cytosol]
   Genes: (SLC38A2) or (SLC7A3) or (SLC6A14) or (SLC7A2) or (SLC38A1) or (SLC7A1) or (SLC38A4) or ((SLC6A19) and (CLTRN or ACE2))

455. Amino Acid-Polyamine-Organocation (Apc) Tcdb:2.A.3.8.1
   L-Phenylalanine [cytosol] + L-Tryptophan [extracellular space] <-> L-Phenylalanine [extracellular space] + L-Tryptophan [cytosol]
   Genes: SLC7A5

456. Amino Acid-Polyamine-Organocation (Apc) Tcdb:2.A.3.8.1
   L-Phenylalanine [extracellular space] + L-Tyrosine [cytosol] <-> L-Phenylalanine [cytosol] + L-Tyrosine [extracellular space]
   Genes: SLC7A5

457. Amino Acid-Polyamine-Organocation (Apc) Tcdb:2.A.3.8.1
   L-Phenylalanine [extracellular space] + L-Proline [cytosol] <-> L-Phenylalanine [cytosol] + L-Proline [extracellular space]
   Genes: SLC7A5

458. Amino Acid-Polyamine-Organocation (Apc) Tcdb:2.A.3.8.1
   L-Phenylalanine [extracellular space] + L-Valine [cytosol] <-> L-Phenylalanine [cytosol] + L-Valine [extracellular space]
   Genes: SLC7A5

459. Amino Acid-Polyamine-Organocation (Apc) Tcdb:2.A.3.8.1
   L-Threonine [cytosol] + L-Phenylalanine [extracellular space] <-> L-Threonine [extracellular space] + L-Phenylalanine [cytosol]
   Genes: SLC7A5

460. Y+Lat2 Utilized Transport
   Sodium [extracellular space] + L-Serine [extracellular space] + L-Phenylalanine [cytosol] -> Sodium [cytosol] + L-Serine [cytosol] + L-Phenylalanine [extracellular space]
   Genes: SLC7A6

461. Y+Lat2 Utilized Transport
   Sodium [extracellular space] + L-Serine [cytosol] + L-Phenylalanine [extracellular space] -> Sodium [cytosol] + L-Serine [extracellular space] + L-Phenylalanine [cytosol]
   Genes: SLC7A6

462. Y+Lat2 Utilized Transport
   Sodium [extracellular space] + L-Phenylalanine [cytosol] + L-Tryptophan [extracellular space] -> Sodium [cytosol] + L-Phenylalanine [extracellular space] + L-Tryptophan [cytosol]
   Genes: SLC7A6

463. Y+Lat2 Utilized Transport
   Sodium [extracellular space] + L-Phenylalanine [extracellular space] + L-Tryptophan [cytosol] -> Sodium [cytosol] + L-Phenylalanine [cytosol] + L-Tryptophan [extracellular space]
   Genes: SLC7A6

464. Y+Lat2 Utilized Transport
   Sodium [extracellular space] + L-Phenylalanine [cytosol] + L-Tyrosine [extracellular space] -> Sodium [cytosol] + L-Phenylalanine [extracellular space] + L-Tyrosine [cytosol]
   Genes: SLC7A6

465. Y+Lat2 Utilized Transport
   Sodium [extracellular space] + L-Phenylalanine [extracellular space] + L-Tyrosine [cytosol] -> Sodium [cytosol] + L-Phenylalanine [cytosol] + L-Tyrosine [extracellular space]
   Genes: SLC7A6

466. Y+Lat2 Utilized Transport
   Sodium [extracellular space] + L-Phenylalanine [cytosol] + L-Proline [extracellular space] -> Sodium [cytosol] + L-Phenylalanine [extracellular space] + L-Proline [cytosol]
   Genes: SLC7A6

467. Y+Lat2 Utilized Transport
   Sodium [extracellular space] + L-Phenylalanine [extracellular space] + L-Proline [cytosol] -> Sodium [cytosol] + L-Phenylalanine [cytosol] + L-Proline [extracellular space]
   Genes: SLC7A6

468. Y+Lat2 Utilized Transport
   Sodium [extracellular space] + L-Phenylalanine [cytosol] + L-Valine [extracellular space] -> Sodium [cytosol] + L-Phenylalanine [extracellular space] + L-Valine [cytosol]
   Genes: SLC7A6

469. Y+Lat2 Utilized Transport
   Sodium [extracellular space] + L-Phenylalanine [extracellular space] + L-Valine [cytosol] -> Sodium [cytosol] + L-Phenylalanine [cytosol] + L-Valine [extracellular space]
   Genes: SLC7A6

470. Y+Lat2 Utilized Transport
   Sodium [extracellular space] + L-Threonine [extracellular space] + L-Phenylalanine [cytosol] -> Sodium [cytosol] + L-Threonine [cytosol] + L-Phenylalanine [extracellular space]
   Genes: SLC7A6

471. Y+Lat2 Utilized Transport
   Sodium [extracellular space] + L-Threonine [cytosol] + L-Phenylalanine [extracellular space] -> Sodium [cytosol] + L-Threonine [extracellular space] + L-Phenylalanine [cytosol]
   Genes: SLC7A6

472. Transport of L-Phenylalanine via Diffusion
   L-Phenylalanine [extracellular space] <-> L-Phenylalanine [cytosol]
   Genes: SLC16A10 or SLC43A2 or SLC43A1

473. L-Threonine via Sodium Symport
   Sodium [extracellular space] + L-Threonine [extracellular space] -> Sodium [cytosol] + L-Threonine [cytosol]
   Genes: SLC6A14 or SLC38A1 or SLC38A2 or (SLC6A19 and CLTRN) or (SLC6A19 and ACE2)

474. L-Serine/L-Threonine Na-Dependent Exchange (Ser-L In)
   Sodium [extracellular space] + L-Serine [extracellular space] + L-Threonine [cytosol] -> Sodium [cytosol] + L-Serine [cytosol] + L-Threonine [extracellular space]
   Genes: SLC1A4 or SLC1A5

475. Amino Acid-Polyamine-Organocation (Apc) Tcdb:2.A.3.8.1
   L-Serine [extracellular space] + L-Tyrosine [cytosol] <-> L-Serine [cytosol] + L-Tyrosine [extracellular space]
   Genes: SLC7A5

476. Amino Acid-Polyamine-Organocation (Apc) Tcdb:2.A.3.8.1
   L-Serine [extracellular space] + L-Valine [cytosol] <-> L-Serine [cytosol] + L-Valine [extracellular space]
   Genes: SLC7A5

477. Amino Acid-Polyamine-Organocation (Apc) Tcdb:2.A.3.8.1
   L-Serine [extracellular space] + L-Threonine [cytosol] <-> L-Serine [cytosol] + L-Threonine [extracellular space]
   Genes: SLC7A5

478. Y+Lat2 Utilized Transport
   Sodium [extracellular space] + L-Serine [cytosol] + L-Tryptophan [extracellular space] -> Sodium [cytosol] + L-Serine [extracellular space] + L-Tryptophan [cytosol]
   Genes: SLC7A6

479. Y+Lat2 Utilized Transport
   Sodium [extracellular space] + L-Serine [extracellular space] + L-Tryptophan [cytosol] -> Sodium [cytosol] + L-Serine [cytosol] + L-Tryptophan [extracellular space]
   Genes: SLC7A6

480. Y+Lat2 Utilized Transport
   Sodium [extracellular space] + L-Serine [cytosol] + L-Tyrosine [extracellular space] -> Sodium [cytosol] + L-Serine [extracellular space] + L-Tyrosine [cytosol]
   Genes: SLC7A6

481. Y+Lat2 Utilized Transport
   Sodium [extracellular space] + L-Serine [extracellular space] + L-Tyrosine [cytosol] -> Sodium [cytosol] + L-Serine [cytosol] + L-Tyrosine [extracellular space]
   Genes: SLC7A6

482. Y+Lat2 Utilized Transport
   Sodium [extracellular space] + L-Serine [cytosol] + L-Proline [extracellular space] -> Sodium [cytosol] + L-Serine [extracellular space] + L-Proline [cytosol]
   Genes: SLC7A6

483. Amino Acid-Polyamine-Organocation (Apc) Tcdb:2.A.3.8.1
   L-Proline [cytosol] + L-Tryptophan [extracellular space] <-> L-Proline [extracellular space] + L-Tryptophan [cytosol]
   Genes: SLC7A5

484. Amino Acid-Polyamine-Organocation (Apc) Tcdb:2.A.3.8.1
   L-Proline [cytosol] + L-Tyrosine [extracellular space] <-> L-Tyrosine [cytosol] + L-Proline [extracellular space]
   Genes: SLC7A5

485. Amino Acid-Polyamine-Organocation (Apc) Tcdb:2.A.3.8.1
   L-Proline [extracellular space] + L-Valine [cytosol] <-> L-Proline [cytosol] + L-Valine [extracellular space]
   Genes: SLC7A5

486. Amino Acid-Polyamine-Organocation (Apc) Tcdb:2.A.3.8.1
   L-Threonine [cytosol] + L-Proline [extracellular space] <-> L-Threonine [extracellular space] + L-Proline [cytosol]
   Genes: SLC7A5

487. Y+Lat2 Utilized Transport
   Sodium [extracellular space] + L-Serine [extracellular space] + L-Proline [cytosol] -> Sodium [cytosol] + L-Serine [cytosol] + L-Proline [extracellular space]
   Genes: SLC7A6

488. Y+Lat2 Utilized Transport
   Sodium [extracellular space] + L-Proline [extracellular space] + L-Tryptophan [cytosol] -> Sodium [cytosol] + L-Proline [cytosol] + L-Tryptophan [extracellular space]
   Genes: SLC7A6

489. Y+Lat2 Utilized Transport
   Sodium [extracellular space] + L-Proline [cytosol] + L-Tryptophan [extracellular space] -> Sodium [cytosol] + L-Proline [extracellular space] + L-Tryptophan [cytosol]
   Genes: SLC7A6

490. Y+Lat2 Utilized Transport
   Sodium [extracellular space] + L-Tyrosine [cytosol] + L-Proline [extracellular space] -> Sodium [cytosol] + L-Proline [cytosol] + L-Tyrosine [extracellular space]
   Genes: SLC7A6

491. Y+Lat2 Utilized Transport
   Sodium [extracellular space] + L-Proline [cytosol] + L-Tyrosine [extracellular space] -> Sodium [cytosol] + L-Tyrosine [cytosol] + L-Proline [extracellular space]
   Genes: SLC7A6

492. Y+Lat2 Utilized Transport
   Sodium [extracellular space] + L-Proline [extracellular space] + L-Valine [cytosol] -> Sodium [cytosol] + L-Proline [cytosol] + L-Valine [extracellular space]
   Genes: SLC7A6

493. Y+Lat2 Utilized Transport
   Sodium [extracellular space] + L-Proline [cytosol] + L-Valine [extracellular space] -> Sodium [cytosol] + L-Proline [extracellular space] + L-Valine [cytosol]
   Genes: SLC7A6

494. Y+Lat2 Utilized Transport
   Sodium [extracellular space] + L-Threonine [cytosol] + L-Proline [extracellular space] -> Sodium [cytosol] + L-Threonine [extracellular space] + L-Proline [cytosol]
   Genes: SLC7A6

Subsystem: Transport, extracellular